MetaCyc:thiamine diphosphate biosynthesis IV (eukaryotes) in an organism or community that the file does not name
Subsystem of Model Exported from COBRA Toolbox (emilpaulitz/PCM), a genome-scale metabolic model of an organism or community that the file does not name. It holds 5 reactions and 1 gene.

1. ATP:thiamine diphosphotransferase, EC 2.7.6.2
   Adenosine 5-triphosphate + Thiamine + 0.447825 prot_standard => Adenosine 5-monophosphate + ThPP, Thiamine pyrophosphate + H+, proton  (chloroplast)
   Note: Evidence and GPR from Uniprot or BRENDA

2. 2-methyl-4-amino-5-hydroxymethylpyrimidine-diphosphate:4-methyl-5-(2-phosphoethyl)-thiazole 2-methyl-4-aminopyridine-5-methenyltransferase, EC 2.5.1.3
   H+, proton + 4-Methyl-5-(2-phosphooxyethyl)thiazole + 4-Amino-5-hydroxymethyl-2-methylpyrimidine diphosphate + 3.98039 prot_Q5M731 => Diphosphate, Pyrophosphate + Thiamin monophosphate  (chloroplast)
   Genes: At1g22940
   Note: Imported from aragem model, gpr from Uniprot

3. 2-methyl-4-amino-5-hydroxymethylpyrimidine-diphosphate:2-(2-carboxy-4-methylthiazol-5-yl)ethyl phosphate 2-methyl-4-aminopyrimidine-5-methenyltransferase (reversible), EC 2.5.1.3
   Diphosphate, Pyrophosphate + H+, proton + Thiamin monophosphate + CO2, carbon dioxide + 3.98039 prot_Q5M731 => 4-Amino-5-hydroxymethyl-2-methylpyrimidine diphosphate + 2-(2-Carboxy-4-methylthiazol-5-yl)ethyl phosphate  (chloroplast)
   Genes: At1g22940

4. 2-methyl-4-amino-5-hydroxymethylpyrimidine-diphosphate:2-(2-carboxy-4-methylthiazol-5-yl)ethyl phosphate 2-methyl-4-aminopyrimidine-5-methenyltransferase, EC 2.5.1.3
   4-Amino-5-hydroxymethyl-2-methylpyrimidine diphosphate + 2-(2-Carboxy-4-methylthiazol-5-yl)ethyl phosphate + 3.98039 prot_Q5M731 => Diphosphate, Pyrophosphate + H+, proton + Thiamin monophosphate + CO2, carbon dioxide  (chloroplast)
   Genes: At1g22940

5. thiamin monophosphate phosphohydrolase, EC 3.1.3.1, 3.1.3.100, 3.1.3.2
   H2O, water + Thiamin monophosphate + 0.447825 prot_standard => Orthophosphate + Thiamine  (chloroplast)
   Note: Imported from aragem model, gpr from Uniprot